Purine synthesis in Enterococcus faecalis UAA409
Subsystem of AGORA2 Enterococcus faecalis UAA409, a genome-scale metabolic model of Enterococcus faecalis UAA409, version 2.01. It holds 11 reactions and 13 genes.

- N6-(1,2-Dicarboxyethyl)-AMP ⇌ AMP + Fumarate in the cytosol. adenylsuccinate lyase (EC 4.3.2.2), encoded by UIU_RS12940.
- (S)-2-[5-Amino-1-(5-phospho-D-ribosyl)imidazole-4-carboxamido]succinate ⇌ 5-Amino-1-(5-Phospho-D-ribosyl)imidazole-4-carboxamide + Fumarate in the cytosol. adenylosuccinate lyase (EC 4.3.2.2), encoded by UIU_RS12940.
- 10-Formyltetrahydrofolate + 5-Amino-1-(5-Phospho-D-ribosyl)imidazole-4-carboxamide ⇌ 5-Formamido-1-(5-phospho-D-ribosyl)imidazole-4-carboxamide + 5,6,7,8-Tetrahydrofolate in the cytosol. Phosphoribosylaminoimidazolecarboxamide Formyltransferase (EC 2.1.2.3), encoded by 1158637.3.1513_12.peg.
- H2O + IMP ⇌ 5-Formamido-1-(5-phospho-D-ribosyl)imidazole-4-carboxamide in the cytosol. IMP Cyclohydrolase (EC 2.1.2.3, 3.5.4.10), encoded by 1158637.3.1513_12.peg.
- L-glutamine + H2O + 5-Phospho-alpha-D-ribose 1-diphosphate → L-glutamate + Diphosphate + 5-Phospho-beta-D-ribosylamine in the cytosol. Glutamine Phosphoribosyldiphosphate Amidotransferase (EC 2.4.2.14), encoded by 1158637.3.1516.peg.
- ATP + Glycine + 5-Phospho-beta-D-ribosylamine → ADP + N1-(5-Phospho-D-ribosyl)glycinamide + H+ + phosphate in the cytosol. phosphoribosylglycinamide synthetase (EC 6.3.4.13), encoded by 1158637.3.1512.peg.
- 10-Formyltetrahydrofolate + N1-(5-Phospho-D-ribosyl)glycinamide → N2-Formyl-N1-(5-phospho-D-ribosyl)glycinamide + H+ + 5,6,7,8-Tetrahydrofolate in the cytosol. phosphoribosylglycinamide formyltransferase, irreversible (EC 2.1.2.2), encoded by 1158637.3.1514_3.peg.
- ATP + N2-Formyl-N1-(5-phospho-D-ribosyl)glycinamide + L-glutamine + H2O → ADP + 2-(Formamido)-N1-(5-phospho-D-ribosyl)acetamidine + L-glutamate + H+ + phosphate in the cytosol. Phosphoribosylformylglycinamidine Synthase (EC 6.3.5.3), encoded by 1158637.3.1517_5.peg or 1158637.3.1518_6.peg or 1158637.3.1519_7.peg.
- ATP + 2-(Formamido)-N1-(5-phospho-D-ribosyl)acetamidine → ADP + 5-amino-1-(5-phospho-D-ribosyl)imidazole + 2 H+ + phosphate in the cytosol. phosphoribosylaminoimidazole synthase (EC 6.3.3.1), encoded by 1158637.3.1515_8.peg.
- 5-amino-1-(5-phospho-D-ribosyl)imidazole + ATP + Bicarbonate → 5-amino-1-(5-phospho-D-ribosyl)imidazole-4-carboxylate + ADP + H+ + phosphate in the cytosol. Phosphoribosylaminoimidazole carboxylase (EC 4.1.1.21), encoded by 1158637.3.1521_9.peg or 1158637.3.1522_22.peg or 1158637.3.1884_9.peg.
- 5-amino-1-(5-phospho-D-ribosyl)imidazole-4-carboxylate + L-aspartate + ATP → (S)-2-[5-Amino-1-(5-phospho-D-ribosyl)imidazole-4-carboxamido]succinate + ADP + H+ + phosphate in the cytosol. phosphoribosylaminoimidazolesuccinocarboxamide synthase (EC 6.3.2.6), encoded by 1158637.3.1520_10.peg.

Genes: UIU_RS12940, 1158637.3.1513_12.peg, 1158637.3.1521_9.peg, 1158637.3.1522_22.peg, 1158637.3.1884_9.peg, 1158637.3.1514_3.peg, 1158637.3.1516.peg, 1158637.3.1512.peg, 1158637.3.1515_8.peg, 1158637.3.1520_10.peg, 1158637.3.1517_5.peg, 1158637.3.1518_6.peg, 1158637.3.1519_7.peg